One subsystem of KBase model GCF_000973505.1, a genome-scale metabolic model of Blochmannia endosymbiont of Polyrhachis (Hedomyrma) turneri: 10 reactions and 8 genes.
The model file names no subsystems; reactions are grouped by the subsystem or pathway that their identifiers have in BiGG, VMH, KEGG or MetaCyc, so a group may be only a fragment of its pathway.

reaction | equation | compartment | EC | gene rule | PMID
5-Amino-2-oxopentanoate:2-oxoglutarate aminotransferase | 2-Oxoglutarate + L-histidinol-phosphate <-> L-Glutamate + imidazole acetol-phosphate | cytosol | 2.6.1.9 | BTURN675_RS02270 | -
1-(5-phospho-D-ribosyl)-ATP:diphosphate phospho-alpha-D-ribosyl-transferase | ATP + PRPP -> PPi + H+ + Phosphoribosyl-ATP | cytosol | 2.4.2.17 | BTURN675_RS02260 | -
Phosphoribosyl-ATP pyrophosphohydrolase | H2O + Phosphoribosyl-ATP -> PPi + 2 H+ + Phosphoribosyl-AMP | cytosol | 3.6.1.31 | BTURN675_RS02295 | -
1-(5-phospho-D-ribosyl)-AMP 1,6-hydrolase | H2O + Phosphoribosyl-AMP <-> phosphoribosylformiminoaicar-phosphate | cytosol | 3.5.4.19 | BTURN675_RS02295 | -
N-(5'-Phospho-D-ribosylformimino)-5-amino-1- (5''-phospho-D-ribosyl)-4-imidazolecarboxamide ketol-isomerase | H+ + phosphoribosylformiminoaicar-phosphate <-> phosphoribulosylformimino-AICAR-phosphate | cytosol | 5.3.1.16 | BTURN675_RS02285 | -
Imidazole-glycerol-3-phosphate synthase | L-Glutamine + phosphoribulosylformimino-AICAR-phosphate -> L-Glutamate + 2 H+ + D-erythro-imidazol-glycerol-phosphate + AICAR | cytosol | 2.4.2.-, 4.1.3.-, 4.3.2.10 | BTURN675_RS02290 and BTURN675_RS02280 | -
D-erythro-1-(Imidazol-4-yl)glycerol 3-phosphate hydro-lyase | D-erythro-imidazol-glycerol-phosphate -> H2O + imidazole acetol-phosphate | cytosol | 4.2.1.19 | BTURN675_RS02275 | -
L-Histidinol-phosphate phosphohydrolase | H2O + L-histidinol-phosphate -> Phosphate + L-Histidinol | cytosol | 3.1.3.15 | BTURN675_RS02275 | -
L-Histidinol:NAD+ oxidoreductase | NAD + L-Histidinol <-> NADH + H+ + L-Histidinal | cytosol | 1.1.1.23 | BTURN675_RS02265 | -
L-Histidinal:NAD+ oxidoreductase | H2O + NAD + L-Histidinal -> NADH + 2 H+ + L-Histidine | cytosol | 1.1.1.23 | BTURN675_RS02265 | -

Genes: BTURN675_RS02270, BTURN675_RS02260, BTURN675_RS02275, BTURN675_RS02265, BTURN675_RS02295, BTURN675_RS02285, BTURN675_RS02290, BTURN675_RS02280

Subsystem: Histidine metabolism